Arnold2014_WT_Cntl_Loopless_tpt1 (HAHerrmann/FluxSamplingCol0Fum2): THF recycling
Organism: Arabidopsis thaliana
3 reactions and 4 genes.

- Nicotinamide adenine dinucleotide - reduced + CO2, carbon dioxide ⇌ Nicotinamide adenine dinucleotide + Formate in the chloroplast. For dehydrogenase (EC 1.2.1.2), encoded by FDH [AT5G14780].
- 5,6,7,8-Tetrahydrofolate + H+, proton + Adenosine triphosphate + Formate → 10-Formyltetrahydrofolate + Adenosine diphosphate + Orthophosphate in the chloroplast. For-THF ligase (EC 6.3.4.3), encoded by THFS [AT1G50480].
- Nicotinamide adenine dinucleotide phosphate - reduced + Dihydrofolate → Nicotinamide adenine dinucleotide phosphate + 5,6,7,8-Tetrahydrofolate in the cytosol. Dihydrofolate reductase (EC 1.5.1.3), encoded by AT2G21550 or THY-1 [AT2G16370]. Closed in the default model.